Tetrahydromethanopterin Biosynthesis in an organism or community that the file does not name
Subsystem of 2015_08_27_model (marichards/methanococcus), a genome-scale metabolic model of an organism or community that the file does not name. It holds 16 reactions and 7 genes.

- H2O + GTP => H + Formate + PPi + 7,8-dihydronepterin_2_3-cyclicphosphate in the cytosol. MptA, encoded by mmp0034.
- H2O + 7,8-dihydronepterin_2_3-cyclicphosphate => Dihydroneopterin_phosphate in the cytosol. 7,8-dihydronepterin 2' :3'-cyclicphosphate hydrolase, encoded by mmp0230.
- H2O + Dihydroneopterin_phosphate <=> H + Phosphate + Dihydroneopterin in the cytosol. Dihydroneopterin monophosphate dephosphorylase (EC 3.6.1.-), no gene assigned.
- Dihydroneopterin <=> 6-hydroxymethyl_dihydropterin + Glycolaldehyde in the cytosol. Dihydroneopterin aldolase (EC 4.1.2.25), encoded by mmp0243.
- ATP + 6-hydroxymethyl_dihydropterin <=> AMP + 2-Amino-4-hydroxy-6-hydroxymethyl-7-8-dihydropteridinediphosphate in the cytosol. ATP:2-amino-4-hydroxy-6-hydroxymethyl-7,8-dihydropteridine (EC 2.7.6.3), encoded by mmp0579.
- 2-Amino-4-hydroxy-6-hydroxymethyl-7-8-dihydropteridinediphosphate + 4-(B-D-ribofuranosyl)aminobenzene_5-phosphate <=> PPi + 7,8-dihydropterin-6-ylmethyl-4-(B-D-ribofuranosyl)_aminobenzene_5-phosphate in the cytosol. 7,8 dihydropteroate synthase (methanopterin), no gene assigned.
- H2O + 2 NADH + 2 ATP + 2 S-Adenosyl-L-methionine + PRPP + 7,8-dihydropterin-6-ylmethyl-4-(B-D-ribofuranosyl)_aminobenzene_5-phosphate + (S)-2-Hydroxyglutarate <=> Phosphate + 2 NAD + 2 ADP + 2 PPi + 2 S-Adenosyl-homocysteine + H4MPT in the cytosol. Tetrahydromethanopterin synthase, no gene assigned.
- H + NADH + 2-Oxoglutarate <=> NAD + (S)-2-Hydroxyglutarate in the cytosol. (S)-alpha-hydroxyglutarate dehydrogenase (EC 1.1.1.399, 1.1.1.95), no gene assigned.
- L-Aspartate4-semialdehyde + 6-deoxy-5-ketofructose-1-phosphate => 2-amino-2,3,7-trideoxy-D-lyxo-hept-6-ulosonate + Hydroxypyruvaldehyde_phosphate in the cytosol. ADTH synthase, encoded by mmp0686.
- H + H2O + NAD + 2-amino-2,3,7-trideoxy-D-lyxo-hept-6-ulosonate <=> NADH + NH3 + 3-Dehydroquinate in the cytosol. ADTH oxidoreductase, encoded by mmp0006.
- NH3 + 3-Dehydroquinate <=> H + H2O + 4-Amino-3-Dehydroquinate in the cytosol. 3-dehydroquinate aminotransferase, no gene assigned.
- 4-Amino-3-Dehydroquinate <=> H2O + 4-Amino-3-Dehydroshikimate in the cytosol. 4-aminodehydroshikimate synthase, no gene assigned.
- H + NADH + 4-Amino-3-Dehydroshikimate <=> NAD + 4-Aminoshikimate in the cytosol. 4-aminoshikimate dehydrogenase, no gene assigned.
- 4-Aminoshikimate <=> H2O + 4-amino-3-hydroxycyclohexa-1,5-diene-1-carboxylate in the cytosol. 4-aminoshikimate dehydratase, no gene assigned.
- 4-amino-3-hydroxycyclohexa-1,5-diene-1-carboxylate <=> H2O + ABEE in the cytosol. 4-aminobenzoic acid synthase, no gene assigned.
- PRPP + ABEE <=> CO2 + PPi + 4-(B-D-ribofuranosyl)aminobenzene_5-phosphate in the cytosol. beta-ribofuranosylaminobenzene 5'-phosphate synthase, encoded by mmp0279.